Path2Models BMID000000141912: Xylene degradation
Organism: Chlorobaculum parvum (strain NCIB 8327)
1 reaction and 2 genes.
The model assigns no subsystems; reactions are grouped by the KEGG pathway of their KEGG reaction, so a group may be only a fragment of its pathway. Arrows are two-way because the pipeline did not curate directions.

1. acetaldehyde:NAD+ oxidoreductase (CoA-acetylating) (MNXR353_i), EC 1.2.1.10
   H(+) + NADH(2-) + acetyl-CoA(4-) <=> CoA + acetaldehyde + NAD(+)  (intracellular)
   Genes: MetaCyc_GH95_342_MONOMER or MetaCyc_GH95_401_MONOMER
   KEGG R00228

Genes: MetaCyc_GH95_342_MONOMER, MetaCyc_GH95_401_MONOMER